One subsystem of Path2Models BMID000000140915, a genome-scale metabolic model of Bacillus coagulans (strain 2-6): 4 reactions and 6 genes.
The model assigns no subsystems; reactions are grouped by the KEGG pathway of their KEGG reaction, so a group may be only a fragment of its pathway. Arrows are two-way because the pipeline did not curate directions.

1. dTDP-6-deoxy-L-talose:NADP+ 4-oxidoreductase, EC 1.1.1.133, 1.1.1.134
   H(+) + dTDP-4-dehydro-6-deoxy-L-mannose(2-) + NADPH <-> NADP(+) + dTDP-6-deoxy-beta-L-mannose  (intracellular)
   Genes: BCO26_0352 or MetaCyc_GHC1_368_MONOMER
   KEGG R02776, R02777

2. dTDP-4-dehydro-6-deoxy-D-glucose 3,5-epimerase, EC 5.1.3.13
   dTDP-4-dehydro-6-deoxy-L-mannose(2-) <-> dTDP-4-dehydro-6-deoxy-alpha-D-glucose  (intracellular)
   KEGG R06514

3. dTDPglucose 4,6-hydro-lyase, EC 4.2.1.46
   H2O + dTDP-4-dehydro-6-deoxy-alpha-D-glucose <-> dTDP-alpha-D-glucose  (intracellular)
   Genes: BCO26_0353 or MetaCyc_GHC1_369_MONOMER
   KEGG R06513

4. dTTP:alpha-D-glucose-1-phosphate thymidylyltransferase, EC 2.7.7.24, 2.7.7.33
   H(+) + diphosphate(3-) + dTDP-alpha-D-glucose <-> H(+) + dTTP(3-) + alpha-D-glucose 1-phosphate(2-)  (intracellular)
   Genes: BCO26_0351 or MetaCyc_GHC1_367_MONOMER
   KEGG R02328

Genes: BCO26_0352, MetaCyc_GHC1_368_MONOMER, BCO26_0353, MetaCyc_GHC1_369_MONOMER, BCO26_0351, MetaCyc_GHC1_367_MONOMER

Subsystem: Polyketide sugar unit biosynthesis